Pathway: Tryptophan metabolism - Streptomyces sp. RPA4-5
KEGG pathway srpa00380
Organism: Streptomyces sp. RPA4-5 (Prokaryotes > Bacteria > Actinomycetota > Streptomyces)
Derived from the reference map by orthology, which does not show that the pathway is active here.
Class: Metabolism > Amino acid metabolism

Reactions
- L-Tryptophan => L-Formylkynurenine. L-Tryptophan + Oxygen <=> L-Formylkynurenine (R00678, EC 1.13.11.11). Catalysed by tryptophan 2,3-dioxygenase: HEP86_19605.
- 3-Hydroxy-L-kynurenine => 3-Hydroxyanthranilate. 3-Hydroxy-L-kynurenine + H2O <=> 3-Hydroxyanthranilate + L-Alanine (R02668, EC 3.7.1.3). Catalysed by kynureninase: kynU (HEP86_19600).
- 3-Hydroxyanthranilate => Cinnavalininate. 2 3-Hydroxyanthranilate + 4 Oxygen <=> Cinnavalininate + 2 Superoxide + 2 Hydrogen peroxide + 2 H+ (R02670, EC 1.11.1.21, 1.11.1.6). Catalysed by catalase: HEP86_26175, HEP86_26905, HEP86_31900; catalase-peroxidase: katG (HEP86_35275), katG (HEP86_39300).
- Indole-3-acetaldehyde => Indole-3-acetate. Indole-3-acetaldehyde + NAD+ + H2O <=> Indole-3-acetate + NADH + H+ (R02678, EC 1.2.1.3). Catalysed by aldehyde dehydrogenase (NAD+): HEP86_09675, HEP86_12950, HEP86_23075, HEP86_25575.
- (Indol-3-yl)acetamide => Indole-3-acetate. (Indol-3-yl)acetamide + H2O <=> Indole-3-acetate + Ammonia (R03096, EC 3.5.1.4). Catalysed by amidase: HEP86_29780, HEP86_32725, HEP86_33515.
- 3-Indoleacetonitrile => (Indol-3-yl)acetamide. (Indol-3-yl)acetamide <=> 3-Indoleacetonitrile + H2O (R04020, EC 4.2.1.84). Catalysed by nitrile hydratase subunit alpha: HEP86_11415.
- L-Formylkynurenine => Formylanthranilate. L-Formylkynurenine + H2O <=> Formylanthranilate + L-Alanine (R03936, EC 3.7.1.3). Catalysed by kynureninase: kynU.
- L-Kynurenine => Anthranilate. L-Kynurenine + H2O <=> Anthranilate + L-Alanine (R00987, EC 3.7.1.3). Catalysed by kynureninase: kynU.
- 3-Hydroxykynurenamine => 4,8-Dihydroxyquinoline. 3-Hydroxykynurenamine + Oxygen <=> 4,8-Dihydroxyquinoline + Ammonia + Hydrogen peroxide (R04907, EC 1.4.3.4). Catalysed by monoamine oxidase: HEP86_35800, HEP86_37955, HEP86_39260.
- 2-Oxoadipate => Glutaryl-CoA. 2-Oxoadipate + CoA + NAD+ <=> Glutaryl-CoA + CO2 + NADH + H+ (R01933, EC 1.2.1.-). Catalysed by dihydrolipoyl dehydrogenase: lpdA (HEP86_12095), lpdA (HEP86_31080).
- Glutaryl-CoA => Crotonoyl-CoA. Glutaryl-CoA + Electron-transferring flavoprotein <=> Crotonoyl-CoA + Reduced electron-transferring flavoprotein + CO2 (R02488, EC 1.3.8.6). Catalysed by glutaryl-CoA dehydrogenase: HEP86_09885.
- Crotonoyl-CoA => (S)-3-Hydroxybutanoyl-CoA. (S)-3-Hydroxybutanoyl-CoA <=> Crotonoyl-CoA + H2O (R03026, EC 4.2.1.17). Catalysed by enoyl-CoA hydratase: HEP86_28040; 3-hydroxyacyl-CoA dehydrogenase / enoyl-CoA hydratase / 3-hydroxybutyryl-CoA epimerase: HEP86_33555.
- (S)-3-Hydroxybutanoyl-CoA => Acetoacetyl-CoA. (S)-3-Hydroxybutanoyl-CoA + NAD+ <=> Acetoacetyl-CoA + NADH + H+ (R01975, EC 1.1.1.35). Catalysed by 3-hydroxyacyl-CoA dehydrogenase / enoyl-CoA hydratase / 3-hydroxybutyryl-CoA epimerase: HEP86_33555.
- Acetoacetyl-CoA => Acetyl-CoA. 2 Acetyl-CoA <=> CoA + Acetoacetyl-CoA (R00238, EC 2.3.1.9). Catalysed by acetyl-CoA C-acetyltransferase: HEP86_06665, HEP86_16725, HEP86_27745, HEP86_33550.
- 5-Hydroxykynurenamine => 4,6-Dihydroxyquinoline. 5-Hydroxykynurenamine + H2O + Oxygen <=> 4,6-Dihydroxyquinoline + Ammonia + Hydrogen peroxide + H2O (R04908, EC 1.4.3.4). Catalysed by monoamine oxidase: HEP86_35800, HEP86_37955, HEP86_39260.
- Serotonin => 5-Hydroxyindoleacetaldehyde. Serotonin + H2O + Oxygen <=> 5-Hydroxyindoleacetaldehyde + Ammonia + Hydrogen peroxide (R02908, EC 1.4.3.4). Catalysed by monoamine oxidase: HEP86_35800, HEP86_37955, HEP86_39260.
- 5-Hydroxyindoleacetaldehyde => 5-Hydroxyindoleacetate. 5-Hydroxyindoleacetaldehyde + NAD+ + H2O <=> 5-Hydroxyindoleacetate + H+ + NADH (R04903, EC 1.2.1.3). Catalysed by aldehyde dehydrogenase (NAD+): HEP86_09675, HEP86_12950, HEP86_23075, HEP86_25575.
- Melatonin => 6-Hydroxymelatonin. Melatonin + [Reduced NADPH---hemoprotein reductase] + Oxygen <=> 6-Hydroxymelatonin + [Oxidized NADPH---hemoprotein reductase] + H2O (R03629, EC 1.14.14.1). Catalysed by cytochrome P450 / NADPH-cytochrome P450 reductase: HEP86_19140, HEP86_34305.
- Tryptamine => Indole-3-acetaldehyde. Tryptamine + H2O + Oxygen <=> Indole-3-acetaldehyde + Ammonia + Hydrogen peroxide (R02173, EC 1.4.3.4). Catalysed by monoamine oxidase: HEP86_35800, HEP86_37955, HEP86_39260.

Compounds on the reference map, across all species
Acetyl-CoA; L-Tryptophan; Anthranilate; 2-Oxoadipate; L-Kynurenine; Indolepyruvate; Acetoacetyl-CoA; Tryptamine; Indole; Glutaryl-CoA; 3-Hydroxyanthranilate; Indole-3-acetaldehyde; 5-Hydroxy-L-tryptophan; Serotonin; Crotonoyl-CoA; Indole-3-acetate; Indole-3-ethanol; N-Acetylserotonin; 7,8-Dihydroxykynurenate; (S)-3-Hydroxybutanoyl-CoA; 7,8-Dihydro-7,8-dihydroxykynurenate; 4-(2-Aminophenyl)-2,4-dioxobutanoate; Melatonin; 4-Hydroxy-2-quinolinecarboxylic acid; 2-Aminophenol; 2-Aminophenoxazin-3-one; N-Acetylisatin; 2-Aminomuconate; N-Acetylindoxyl; Xanthurenic acid; (Indol-3-yl)acetamide; L-Formylkynurenine; 2,3-Dihydroxyindole; Indole-3-acetaldehyde oxime; 3-Indoleacetonitrile; 3-Hydroxy-L-kynurenine; (Indol-3-yl)glycolaldehyde; gamma-Oxalocrotonate; 2-Formylaminobenzaldehyde; Quinolinate; 2-Aminomuconate semialdehyde; 2-Amino-3-carboxymuconate semialdehyde; 5-Hydroxyindoleacetaldehyde; 5-Hydroxyindoleacetate; 3-Hydroxykynurenamine; 4,8-Dihydroxyquinoline; 5-Hydroxykynurenamine; 4,6-Dihydroxyquinoline; Cinnavalininate; 5-(3'-Carboxy-3'-oxopropenyl)-4,6-dihydroxypicolinate; Formyl-N-acetyl-5-methoxykynurenamine; 6-Hydroxymelatonin; 3-Methylindolepyruvate; 4-(2-Amino-3-hydroxyphenyl)-2,4-dioxobutanoate; 5-Hydroxyindolepyruvate; Formyl-5-hydroxykynurenamine; 5-Hydroxy-N-formylkynurenine; 5-Hydroxykynurenine; 4-(2-Amino-5-hydroxyphenyl)-2,4-dioxobutanoate; Formylanthranilate; 5-(2'-Formylethyl)-4,6-dihydroxypicolinate; 5-(2'-Carboxyethyl)-4,6-dihydroxypicolinate; 5-(3'-Carboxy-3'-oxopropyl)-4,6-dihydroxypicolinate; Indoxyl; 5-Methoxytryptamine; 5-Methoxyindoleacetate; 6-Hydroxykynurenate; 8-Methoxykynurenate; 3-Methoxyanthranilate; 5-Hydroxyindoleacetylglycine; 3-Methyldioxyindole; 2-Formaminobenzoylacetate; Glucobrassicin; N-Methylserotonin; N-Methyltryptamine; Skatole; Picolinic acid; Indolylmethylthiohydroximate; Indolylmethyl-desulfoglucosinolate; S-(Indolylmethylthiohydroximoyl)-L-cysteine; N-Hydroxyl-tryptamine; (R)-(Indol-3-yl)lactate; 2-Oxoindole-3-acetate; Didemethylasterriquinone D

Related pathways
- Glycolysis / Gluconeogenesis; Benzoate degradation; Phenylalanine, tyrosine and tryptophan biosynthesis; Aminobenzoate degradation; Nicotinate and nicotinamide metabolism
